585528.6 (emmamglass/bacterialvaginosis_interactions): Lysine biosynthesis
Organism: Gardnerella vaginalis ATCC 14018 = JCM 11026
3 reactions and 4 genes.
The model file names no subsystems; reactions are grouped by the subsystem or pathway that their identifiers have in BiGG, VMH, KEGG or MetaCyc, so a group may be only a fragment of its pathway.
Identifiers like sanw:G7063_06460 are KEGG genes, often of other species, which seem to stand in for this genome's matching genes.

1. Udp-N-Acetylmuramoyl-L-Alanyl-D-Glutamate:(L)-Meso-2,6-Diaminoheptanedioate Gamma-Ligase (Adp-Forming) (rxn02011_c), EC 6.3.2.13
   meso-2,6-Diaminopimelate + UDP-N-acetylmuramoyl-L-alanyl-D-glutamate + ATP => UDP-N-acetylmuramoyl-L-alanyl-D-gamma-glutamyl-meso-2-6-diaminopimelate + ADP + Phosphate + H+  (cytosol)
   Genes: sanw:G7063_06460

2. UDP-N-acetylmuramoyl-L-alanyl-D-glutamyl-meso-2,6-diaminopimeloyl-D-alanyl-D-alanine synthetase (rxn13914_c), EC 6.3.2.10, 6.3.2.15
   Ala-Ala + UDP-N-acetylmuramoyl-L-alanyl-D-gamma-glutamyl-meso-2-6-diaminopimelate + ATP <=> UDP-N-acetylmuramoyl-L-alanyl-D-glutamyl-6-carboxy-L-lysyl-D-alanyl- D-alanine + ADP + Phosphate + H+  (cytosol)
   Genes: gvg:HMPREF0421_20470 or slac:SKTS_14590

3. N-Succinyl-LL-2,6-diaminoheptanedioate amidohydrolase (rxn01973_c), EC 3.5.1.18
   N-Succinyl-L-2,6-diaminopimelate + H2O <=> LL-2,6-Diaminopimelate + Succinate  (cytosol)
   Genes: sgo:SGO_0459

Genes: gvg:HMPREF0421_20470, slac:SKTS_14590, sanw:G7063_06460, sgo:SGO_0459